Sulfur metabolism in Streptococcus sp. FDAARGOS_522
Subsystem of 2420310.3 (emmamglass/PATHGENN), a genome-scale metabolic model of Streptococcus sp. FDAARGOS_522. It holds 5 reactions and 4 genes.
The model file names no subsystems; reactions are grouped by the subsystem or pathway that their identifiers have in BiGG, VMH, KEGG or MetaCyc, so a group may be only a fragment of its pathway.
Gene identifiers with a prefix, such as cdc:CD196_1175, appear to be sequence matches in KEGG and can belong to other species.

1. 3'-Phospho-5'-Adenylyl Sulfate 3'-Phosphohydrolase (rxn33222_c), EC 3.1.3.7
   H2O + 3-phosphoadenylylsulfate -> Phosphate + APS  (cytosol)
   Genes: cdc:CD196_1175 or sag:SAG0537

2. Amp,Sulfite:Glutathione-Disulfide Oxidoreductase (Adenosine-5'-Phosphosulfate-Forming) (rxn03983_c), EC 1.8.4.9
   AMP + H+ + Sulfite + Oxidized glutathione <-> 2 GSH + APS  (cytosol)

3. thiosulfate:cyanide sulfurtranserase (rxn01416_c), EC 2.8.1.1
   HCN + H2S2O3 <-> Thiocyanate + H+ + Sulfite  (cytosol)
   Genes: fgu:SD28_01075

4. alkanesulfonate, reduced-FMN:oxygen oxidoreductase (rxn07204_c), EC 1.14.14.5
   Alkanesulfonate + O2 + FMNH2 <-> H2O + FMN + Sulfite + RCHO  (cytosol)
   Genes: pam:PANA_1376

5. L-Homocysteine Hydrogen-Sulfide-Lyase (Deaminating; 2-Oxobutanoate-Forming) (rxn00949_c), EC 4.4.1.2
   H2O + Homocysteine -> NH3 + H+ + 2-Oxobutyrate + H2S  (cytosol)